Glycolysis/gluconeogenesis in Staphylococcus aureus M0769
Subsystem of AGORA2 Staphylococcus aureus M0769, a genome-scale metabolic model of Staphylococcus aureus M0769, version 2.01. It holds 33 reactions and 33 genes.

reaction | equation | compartment | EC | gene rule | PMID
6-phospho-beta-glucosidase | H2O + Salicin 6-phosphate → 2-(Hydroxymethyl)phenol + D-Glucose 6-phosphate | cytosol | 3.2.1.86 | U3C_RS05105 | -
alpha-D-Glucose 6-phosphate ketol-isomerase | D-Glucose 6-phosphate ⇌ beta-D-glucose 6-phosphate | cytosol | 5.3.1.9 | U3C_RS08345 | -
beta-D-Glucose 6-phosphate ketol-isomerase | beta-D-glucose 6-phosphate ⇌ D-Fructose 6-phosphate | cytosol | 5.3.1.9 | U3C_RS08345 | -
Phosphofructokinase | ATP + D-Fructose 6-phosphate → ADP + D-Fructose 1,6-bisphosphate + H+ | cytosol | 2.7.1.11 | 1158695.3.1586_22.peg | -
Fructose-Bisphosphate Aldolase | D-Fructose 1,6-bisphosphate ⇌ Dihydroxyacetone phosphate + Glyceraldehyde 3-phosphate | cytosol | 4.1.2.13 | 1158695.3.2038_5.peg or 1158695.3.2510_4.peg | -
Triose-Phosphate Isomerase | Dihydroxyacetone phosphate ⇌ Glyceraldehyde 3-phosphate | cytosol | 5.3.1.1 | 1158695.3.697_45.peg | -
Glyceraldehyde-3-Phosphate Dehydrogenase | Glyceraldehyde 3-phosphate + NAD+ + phosphate ⇌ 3-Phospho-D-glyceroyl phosphate + H+ + NADH | cytosol | 1.2.1.12, 1.2.1.59 | - | -
Acylphosphatase | 3-Phospho-D-glyceroyl phosphate + H2O → 3-Phospho-D-glycerate + H+ + phosphate | cytosol | 3.6.1.7 | U3C_RS10530 | -
Phosphoglycerate Kinase | 3-Phospho-D-glycerate + ATP ⇌ 3-Phospho-D-glyceroyl phosphate + ADP | cytosol | 2.7.2.3 | 1158695.3.696_30.peg | -
D-Glyceraldehyde-3-phosphate:NADP+ oxidoreductase(phosphorylating) | Glyceraldehyde 3-phosphate + NADP+ + phosphate ⇌ 3-Phospho-D-glyceroyl phosphate + H+ + NADPH | cytosol | 1.2.1.13, 1.2.1.59 | 1158695.3.1575_15.peg or 1158695.3.1849_12.peg | -
Phosphoglycerate Mutase | D-Glycerate 2-phosphate ⇌ 3-Phospho-D-glycerate | cytosol | 5.4.2.1, 5.4.2.11, 5.4.2.12 | 1158695.3.2326_33.peg or 1158695.3.698_34.peg | -
Fructose-Bisphosphatase | D-Fructose 1,6-bisphosphate + H2O → D-Fructose 6-phosphate + phosphate | cytosol | 3.1.3.11 | 1158695.3.2419_9.peg | -
Glucose-6-Phosphate Isomerase | D-Glucose 6-phosphate ⇌ D-Fructose 6-phosphate | cytosol | 5.3.1.9 | 1158695.3.836_27.peg | -
Phosphoglucomutase | D-Glucose 1-phosphate ⇌ D-Glucose 6-phosphate | cytosol | 5.4.2.2, 5.4.2.5, 5.4.2.8 | - | -
Salicin 6 phosphate glucohydrolase | H2O + Salicin 6-phosphate → 2-(Hydroxymethyl)phenol + beta-D-glucose 6-phosphate | cytosol | 3.2.1.86 | U3C_RS05105 | -
Arbutin 6-phosphate glucohydrolase | Arbutin 6-phosphate + H2O → D-Glucose 6-phosphate + Hydroquinone | cytosol | 3.2.1.86 | U3C_RS05105 | -
Arbutin 6-phosphate glucohydrolase | Arbutin 6-phosphate + H2O → beta-D-glucose 6-phosphate + Hydroquinone | cytosol | 3.2.1.86 | U3C_RS05105 | -
alcohol dehydrogenase (ethanol) | Ethanol + NAD+ ⇌ Acetaldehyde + H+ + NADH | cytosol | 1.1.1.1, 1.1.1.71 | U3C_RS06805 or U3C_RS04535 | -
Aldehyde Dehydrogenase (Acetaldehyde, NAD) | Acetaldehyde + H2O + NAD+ → Acetate + 2 H+ + NADH | cytosol | 1.2.1.3, 1.2.1.5 | U3C_RS13480 or U3C_RS14400 | -
Acetyl Coenzyme A Synthetase | Acetate + ATP + CoA → Acetyl-CoA + AMP + Diphosphate | cytosol | 6.2.1.1 | U3C_RS12170 | -
pyruvate dehydrogenase (dihydrolipoamide) reversible | S-Acetyldihydrolipoamide + CoA ⇌ Acetyl-CoA + dihydrolipoamide | cytosol | 2.3.1.12 | U3C_RS08995 | -
pyruvate dehydrogenase (dihydrolipoamide dehydrogenase) | dihydrolipoamide + NAD+ → H+ + lipoamide + NADH | cytosol | 1.8.1.4 | U3C_RS11080 or U3C_RS09000 or U3C_RS06750 | -
Thiamin diphosphate carboxylase | Acetaldehyde + Thiamine diphosphate ⇌ Hydroxy ethyl Thiamin diphosphate | cytosol | - | U3C_RS04730 | -
aldehyde dehydrogenase D glyceraldehyde NAD | D-Glyceraldehyde + H2O + NAD+ → D-glycerate + 2 H+ + NADH | cytosol | - | U3C_RS13480 or U3C_RS14400 | -
6-phospho-beta-glucosidase | 6-Phospho-beta-D-glucosyl-(1,4)-D-glucose + H2O → D-Glucose 6-phosphate + D-glucose | cytosol | 3.2.1.86 | U3C_RS05105 | -
aldose 1-epimerase (glucose), reversible | beta D-glucose ⇌ D-glucose | cytosol | 5.1.3.3 | U3C_RS15460 | -
Hexokinase (D-Glucose:ATP) | ATP + D-glucose → ADP + D-Glucose 6-phosphate + H+ | cytosol | 2.7.1.1, 2.7.1.2 | U3C_RS11215 | -
Enolase | D-Glycerate 2-phosphate ⇌ H2O + Phosphoenolpyruvate | cytosol | 4.2.1.11 | 1158695.3.699_3.peg | -
Pyruvate Kinase | ADP + H+ + Phosphoenolpyruvate → ATP + Pyruvate | cytosol | 2.7.1.40 | 1158695.3.1585_36.peg | -
L-Lactate Dehydrogenase | L-lactate + NAD+ ⇌ H+ + NADH + Pyruvate | cytosol | 1.1.1.27 | U3C_RS16760 or U3C_RS04985 | -
fructose-1-phosphate kinase | ATP + D-Fructose 1-phosphate → ADP + D-Fructose 1,6-bisphosphate + H+ | cytosol | 2.7.1.56 | U3C_RS14770 and U3C_RS07270 | -
ATPD-glucose 6-phosphotransferase | ATP + beta D-glucose → ADP + beta-D-glucose 6-phosphate + H+ | cytosol | 2.7.1.1 | U3C_RS11215 | -
Phosphofructokinase | ATP + D-Tagatose 6-phosphate → ADP + H+ + D-Tagatose 1,6-biphosphate | cytosol | 2.7.1.11 | (U3C_RS07270 and U3C_RS14770) or U3C_RS12000 | -

Genes: U3C_RS05105, U3C_RS12170, U3C_RS10530, U3C_RS06805, U3C_RS04535, U3C_RS13480, U3C_RS14400, 1158695.3.699_3.peg, 1158695.3.2038_5.peg, 1158695.3.2510_4.peg, 1158695.3.2419_9.peg, U3C_RS14770, U3C_RS07270, U3C_RS08345, U3C_RS15460, 1158695.3.1575_15.peg, 1158695.3.1849_12.peg, U3C_RS11215, U3C_RS16760, U3C_RS04985, U3C_RS08995, U3C_RS11080, U3C_RS09000, U3C_RS06750, 1158695.3.1586_22.peg, U3C_RS12000, 1158695.3.836_27.peg, 1158695.3.696_30.peg, 1158695.3.2326_33.peg, 1158695.3.698_34.peg, 1158695.3.1585_36.peg, U3C_RS04730, 1158695.3.697_45.peg